Microbial metabolism in diverse environments - Cryptococcus neoformans var. grubii H99
KEGG pathway cng01120
Organism: Cryptococcus neoformans var. grubii H99 (Eukaryotes > Fungi > Basidiomycetes > Tremellomycetes)
Projected from a reference pathway through KEGG orthologs, so not all of it need apply to this organism.
Only part of this genome's gene assignments is listed here.
Class: Pathway map

Assimilatory sulfate reduction, sulfate => H2S (module M00176, complete in this genome)
(1) Sulfate <=> Adenylyl sulfate. ATP + Sulfate <=> Diphosphate + Adenylyl sulfate (R00529, EC 2.7.7.4). Catalysed by sulfate adenylyltransferase: CNAG_04215.
(2) Adenylyl sulfate <=> 3'-Phosphoadenylyl sulfate. ATP + Adenylyl sulfate <=> ADP + 3'-Phosphoadenylyl sulfate (R00509, EC 2.7.1.25). Catalysed by adenylylsulfate kinase: CNAG_02202.
(3) 3'-Phosphoadenylyl sulfate <=> Sulfite. Thioredoxin + 3'-Phosphoadenylyl sulfate <=> Thioredoxin disulfide + Sulfite + Adenosine 3',5'-bisphosphate (R02021, EC 1.8.4.8). Catalysed by phosphoadenosine phosphosulfate reductase: CNAG_03898.
(4) Sulfite <=> Hydrogen sulfide. Hydrogen sulfide + 3 NADP+ + 3 H2O <=> Sulfite + 3 NADPH + 3 H+ (R00858, EC 1.8.1.2). Catalysed by sulfite reductase (NADPH) flavoprotein alpha-component: CNAG_03168; sulfite reductase (NADPH) hemoprotein beta-component: CNAG_05070.

Formaldehyde assimilation, xylulose monophosphate pathway (module M00344, complete in this genome)
(1) Formaldehyde <=> Glycerone. D-Xylulose 5-phosphate + Formaldehyde <=> D-Glyceraldehyde 3-phosphate + Glycerone (R01440, EC 2.2.1.3). Catalysed by dihydroxyacetone synthase: CNAG_02552.
(2) Glycerone <=> Glycerone phosphate. ATP + Glycerone <=> ADP + Glycerone phosphate (R01011, EC 2.7.1.29). Catalysed by triose/dihydroxyacetone kinase / FAD-AMP lyase (cyclizing): CNAG_00826, CNAG_02799.
(3) Glycerone phosphate <=> D-Fructose 1,6-bisphosphate. D-Fructose 1,6-bisphosphate <=> Glycerone phosphate + D-Glyceraldehyde 3-phosphate (R01068, EC 4.1.2.13). Catalysed by fructose-bisphosphate aldolase, class II: CNAG_06770.
(4) D-Fructose 1,6-bisphosphate <=> D-Fructose 6-phosphate. Reaction R00762.

Pentose phosphate pathway, oxidative phase, glucose-6P => ribulose-5P (module M00006, partly present)
(1) beta-D-Glucose 6-phosphate <=> D-Glucono-1,5-lactone 6-phosphate. beta-D-Glucose 6-phosphate + NADP+ <=> D-Glucono-1,5-lactone 6-phosphate + NADPH + H+ (R02736, EC 1.1.1.363, 1.1.1.49). Catalysed by glucose-6-phosphate 1-dehydrogenase: CNAG_03245. Alternatively: beta-D-Glucose 6-phosphate + NAD+ <=> D-Glucono-1,5-lactone 6-phosphate + NADH + H+ (R10907, EC 1.1.1.363). Catalysed by glucose-6-phosphate 1-dehydrogenase: CNAG_03245.
(2) D-Glucono-1,5-lactone 6-phosphate <=> 6-Phospho-D-gluconate. Reaction R02035.
(3) 6-Phospho-D-gluconate <=> D-Ribulose 5-phosphate. 6-Phospho-D-gluconate + NADP+ <=> D-Ribulose 5-phosphate + CO2 + NADPH + H+ (R01528, EC 1.1.1.44). Catalysed by 6-phosphogluconate dehydrogenase: CNAG_04099, CNAG_07561. Alternatively: 6-Phospho-D-gluconate + NAD+ <=> D-Ribulose 5-phosphate + CO2 + NADH + H+ (R10221, EC 1.1.1.343). Catalysed by 6-phosphogluconate dehydrogenase: CNAG_04099, CNAG_07561.

C4-dicarboxylic acid cycle, phosphoenolpyruvate carboxykinase type (module M00170, partly present)
(1) Phosphoenolpyruvate <=> Oxaloacetate. Reaction R00345.
(2) Oxaloacetate <=> L-Aspartate. L-Aspartate + 2-Oxoglutarate <=> Oxaloacetate + L-Glutamate (R00355, EC 2.6.1.1). Catalysed by aspartate aminotransferase, mitochondrial: CNAG_06026, CNAG_06088.
(3) L-Aspartate <=> Oxaloacetate. Reaction R00355 (CNAG_06026, CNAG_06088), as in step 2 of module M00170.
(4) Oxaloacetate <=> Phosphoenolpyruvate. ATP + Oxaloacetate <=> ADP + Phosphoenolpyruvate + CO2 (R00341, EC 4.1.1.49). Catalysed by phosphoenolpyruvate carboxykinase (ATP): CNAG_04217.

Further reactions
Acetyl-CoA <=> Malonyl-CoA. ATP + Acetyl-CoA + HCO3- <=> ADP + Orthophosphate + Malonyl-CoA (R00742, EC 6.4.1.2). Catalysed by acetyl-CoA carboxylase / biotin carboxylase 1: CNAG_05759.
3-Hydroxypropionyl-CoA <=> Propenoyl-CoA. 3-Hydroxypropionyl-CoA <=> Propenoyl-CoA + H2O (R03045, EC 4.2.1.17). Catalysed by enoyl-CoA hydratase: CNAG_04531.
Succinate <=> Fumarate. Quinone + Succinate <=> Hydroquinone + Fumarate (R02164, EC 1.3.5.1). Catalysed by succinate dehydrogenase (ubiquinone) flavoprotein subunit: CNAG_04189; succinate dehydrogenase (ubiquinone) iron-sulfur subunit: CNAG_03226; succinate dehydrogenase (ubiquinone) cytochrome b560 subunit: CNAG_07356; succinate dehydrogenase (ubiquinone) membrane anchor subunit: CNAG_06723.
Fumarate <=> (S)-Malate. (S)-Malate <=> Fumarate + H2O (R01082, EC 4.2.1.2). Catalysed by fumarate hydratase, class II: CNAG_01657.
Crotonoyl-CoA <=> (S)-3-Hydroxybutanoyl-CoA. (S)-3-Hydroxybutanoyl-CoA <=> Crotonoyl-CoA + H2O (R03026, EC 4.2.1.17). Catalysed by enoyl-CoA hydratase: CNAG_04531.
(S)-3-Hydroxybutanoyl-CoA <=> Acetoacetyl-CoA. (S)-3-Hydroxybutanoyl-CoA + NAD+ <=> Acetoacetyl-CoA + NADH + H+ (R01975, EC 1.1.1.35). Catalysed by 3-hydroxyacyl-CoA dehydrogenase: CNAG_00861, CNAG_04308, CNAG_04553, CNAG_05378.
Acetoacetyl-CoA <=> Acetyl-CoA. 2 Acetyl-CoA <=> CoA + Acetoacetyl-CoA (R00238, EC 2.3.1.9). Catalysed by acetyl-CoA C-acetyltransferase: CNAG_02918.
Pyruvate <=> Oxaloacetate. ATP + Pyruvate + HCO3- <=> ADP + Orthophosphate + Oxaloacetate (R00344, EC 6.4.1.1). Catalysed by pyruvate carboxylase: CNAG_05907.
Oxaloacetate <=> (S)-Malate. (S)-Malate + NAD+ <=> Oxaloacetate + NADH + H+ (R00342, EC 1.1.1.37). Catalysed by malate dehydrogenase: CNAG_03225, CNAG_03266.
2-Oxoglutarate <=> Isocitrate. Isocitrate + NADP+ <=> 2-Oxoglutarate + CO2 + NADPH + H+ (R00267, EC 1.1.1.42). Catalysed by isocitrate dehydrogenase: CNAG_03920.
Isocitrate <=> cis-Aconitate. Isocitrate <=> cis-Aconitate + H2O (R01900, EC 4.2.1.3). Catalysed by aconitate hydratase: CNAG_01137, CNAG_03427.
cis-Aconitate <=> Citrate. Citrate <=> cis-Aconitate + H2O (R01325, EC 4.2.1.3). Catalysed by aconitate hydratase: CNAG_01137, CNAG_03427.
Citrate <=> Acetyl-CoA. ATP + Citrate + CoA <=> ADP + Orthophosphate + Acetyl-CoA + Oxaloacetate (R00352, EC 2.3.3.8). Catalysed by ATP citrate (pro-S)-lyase: CNAG_04640.
Oxaloacetate + Acetyl-CoA <=> Citrate. Citrate + CoA <=> Acetyl-CoA + H2O + Oxaloacetate (R00351, EC 2.3.3.1). Catalysed by citrate synthase: CNAG_00061.
Isocitrate <=> Oxalosuccinate. Isocitrate + NADP+ <=> Oxalosuccinate + NADPH + H+ (R01899, EC 1.1.1.42). Catalysed by isocitrate dehydrogenase: CNAG_03920.
Oxalosuccinate <=> 2-Oxoglutarate. Oxalosuccinate <=> 2-Oxoglutarate + CO2 (R00268, EC 1.1.1.42). Catalysed by isocitrate dehydrogenase: CNAG_03920.
2-Oxoglutarate <=> L-Glutamate. L-Glutamate + NADP+ + H2O <=> 2-Oxoglutarate + Ammonia + NADPH + H+ (R00248, EC 1.4.1.4). Catalysed by glutamate dehydrogenase (NADP+): CNAG_01577.
D-Glyceraldehyde 3-phosphate <=> Glycerone phosphate (R01015, EC 5.3.1.1). Catalysed by triosephosphate isomerase (TIM): CNAG_02035.
D-Erythrose 4-phosphate + Glycerone phosphate <=> Sedoheptulose 1,7-bisphosphate. Sedoheptulose 1,7-bisphosphate <=> Glycerone phosphate + D-Erythrose 4-phosphate (R01829, EC 4.1.2.13). Catalysed by fructose-bisphosphate aldolase, class II: CNAG_06770.
D-Xylulose 5-phosphate <=> D-Ribulose 5-phosphate. D-Ribulose 5-phosphate <=> D-Xylulose 5-phosphate (R01529, EC 5.1.3.1). Catalysed by ribulose-phosphate 3-epimerase: CNAG_00684.
5-Oxopentanoate <=> Glutarate. 5-Oxopentanoate + NAD+ + H2O <=> Glutarate + NADH + H+ (R02401, EC 1.2.1.20). Catalysed by succinate-semialdehyde dehydrogenase / glutarate-semialdehyde dehydrogenase: CNAG_01027, CNAG_04467.
Glutaryl-CoA <=> Crotonoyl-CoA. Glutaryl-CoA + Electron-transferring flavoprotein <=> Crotonoyl-CoA + Reduced electron-transferring flavoprotein + CO2 (R02488, EC 1.3.8.6). Catalysed by glutaryl-CoA dehydrogenase: CNAG_03275.
Glycine <=> L-Serine. 5,10-Methylenetetrahydrofolate + Glycine + H2O <=> Tetrahydrofolate + L-Serine (R00945, EC 2.1.2.1). Catalysed by glycine hydroxymethyltransferase: CNAG_04601.
L-Serine <=> Hydroxypyruvate. L-Serine + Glyoxylate <=> Hydroxypyruvate + Glycine (R00588, EC 2.6.1.45). Catalysed by alanine-glyoxylate transaminase / serine-glyoxylate transaminase / serine-pyruvate transaminase: CNAG_07808.
Hydroxypyruvate <=> D-Glycerate. D-Glycerate + NAD+ <=> Hydroxypyruvate + NADH + H+ (R01388, EC 1.1.1.26, 1.1.1.81). Catalysed by glyoxylate reductase: CNAG_00836, CNAG_01794; glyoxylate/hydroxypyruvate reductase: CNAG_01777.
2-Phospho-D-glycerate <=> Phosphoenolpyruvate. 2-Phospho-D-glycerate <=> Phosphoenolpyruvate + H2O (R00658, EC 4.2.1.11). Catalysed by enolase 1/2/3: CNAG_03072, CNAG_06868.
alpha-D-Glucose 6-phosphate <=> beta-D-Glucose 6-phosphate (R02739, EC 5.1.3.15). Catalysed by glucose-6-phosphate 1-epimerase: CNAG_07559.
5-Carboxy-2-pentenoyl-CoA <=> (3S)-3-Hydroxyadipyl-CoA. 5-Carboxy-2-pentenoyl-CoA + H2O <=> (3S)-3-Hydroxyadipyl-CoA (R06942, EC 4.2.1.17). Catalysed by enoyl-CoA hydratase: CNAG_04531.
(3S)-3-Hydroxyadipyl-CoA <=> 3-Oxoadipyl-CoA. (3S)-3-Hydroxyadipyl-CoA + NAD+ <=> 3-Oxoadipyl-CoA + NADH + H+ (R06941, EC 1.1.1.35). Catalysed by 3-hydroxyacyl-CoA dehydrogenase: CNAG_00861, CNAG_04308, CNAG_04553, CNAG_05378.
Pyruvate <=> L-Alanine. L-Alanine + 2-Oxoglutarate <=> Pyruvate + L-Glutamate (R00258, EC 2.6.1.2). Catalysed by alanine transaminase: CNAG_03436.
Acetate <=> Acetyl phosphate. ATP + Acetate <=> ADP + Acetyl phosphate (R00315, EC 2.7.2.1). Catalysed by acetate kinase: CNAG_06432.
Acetate <=> Acetyl-CoA. ATP + Acetate + CoA <=> AMP + Diphosphate + Acetyl-CoA (R00235, EC 6.2.1.1). Catalysed by acetyl-CoA synthetase: CNAG_00797.
(2R)-3-Sulfolactate <=> 3-Sulfopyruvate. (2R)-3-Sulfolactate + NAD+ <=> 3-Sulfopyruvate + NADH + H+ (R07136, EC 1.1.1.37). Catalysed by malate dehydrogenase: CNAG_03225, CNAG_03266.
L-Aspartate <=> 4-Phospho-L-aspartate. ATP + L-Aspartate <=> ADP + 4-Phospho-L-aspartate (R00480, EC 2.7.2.4). Catalysed by aspartate kinase: CNAG_04347.
4-Phospho-L-aspartate <=> L-Aspartate 4-semialdehyde. L-Aspartate 4-semialdehyde + Orthophosphate + NADP+ <=> 4-Phospho-L-aspartate + NADPH + H+ (R02291, EC 1.2.1.11). Catalysed by aspartate-semialdehyde dehydrogenase: CNAG_00256.
D-Fructose 6-phosphate <=> D-Fructose 1,6-bisphosphate. ATP + D-Fructose 6-phosphate <=> ADP + D-Fructose 1,6-bisphosphate (R00756, EC 2.7.1.11). Catalysed by 6-phosphofructokinase 1: CNAG_04676.
Acetaldehyde <=> Acetate. Acetaldehyde + NAD+ + H2O <=> Acetate + NADH + H+ (R00710, EC 1.2.1.3). Catalysed by aldehyde dehydrogenase (NAD+): CNAG_01078, CNAG_05113, CNAG_06010, CNAG_06018, CNAG_06628; aldehyde dehydrogenase family 7 member A1: CNAG_00735.
Glycolate <=> Glyoxylate. Glycolate + NADP+ <=> Glyoxylate + NADPH + H+ (R00465, EC 1.1.1.79). Catalysed by glyoxylate/hydroxypyruvate reductase: CNAG_01777.
Glycolate <=> Glyoxylate. Glycolate + Oxygen <=> Glyoxylate + Hydrogen peroxide (R00475, EC 1.1.3.15). Catalysed by (S)-2-hydroxy-acid oxidase: CNAG_01080.
Glycolate <=> Glyoxylate. Glycolate + NAD+ <=> Glyoxylate + NADH + H+ (R00717, EC 1.1.1.26). Catalysed by glyoxylate reductase: CNAG_00836, CNAG_01794.
Succinate <=> Succinyl-CoA. ITP + Succinate + CoA <=> IDP + Orthophosphate + Succinyl-CoA (R00727, EC 6.2.1.4). Catalysed by succinyl-CoA synthetase alpha subunit: CNAG_03375; succinyl-CoA synthetase beta subunit: CNAG_00747.
(S)-Malate <=> Glyoxylate. (S)-Malate + CoA <=> Acetyl-CoA + H2O + Glyoxylate (R00472, EC 2.3.3.9). Catalysed by malate synthase: CNAG_05653.
Pyruvate <=> Acetyl-CoA. Pyruvate + CoA + NAD+ <=> Acetyl-CoA + CO2 + NADH + H+ (R00209, EC 1.2.1.104). Catalysed by pyruvate dehydrogenase E1 component subunit alpha: CNAG_07660; pyruvate dehydrogenase E1 component subunit beta: CNAG_05059; dihydrolipoyl dehydrogenase: CNAG_07004; pyruvate dehydrogenase E2 component (dihydrolipoyllysine-residue acetyltransferase): CNAG_01120.
Succinate semialdehyde <=> Succinate. Succinate semialdehyde + NAD+ + H2O <=> Succinate + NADH + H+ (R00713, EC 1.2.1.16). Catalysed by succinate-semialdehyde dehydrogenase / glutarate-semialdehyde dehydrogenase: CNAG_01027, CNAG_04467.
Succinate semialdehyde <=> Succinate. Succinate semialdehyde + NADP+ + H2O <=> Succinate + NADPH + H+ (R00714, EC 1.2.1.16, 1.2.1.79). Catalysed by succinate-semialdehyde dehydrogenase / glutarate-semialdehyde dehydrogenase: CNAG_01027, CNAG_04467.
L-Glutamate <=> L-Glutamine. 2 L-Glutamate + NAD+ <=> L-Glutamine + 2-Oxoglutarate + NADH + H+ (R00093, EC 1.4.1.14). Catalysed by glutamate synthase (NADH): CNAG_04862.
L-Glutamate <=> 2-Oxoglutarate. L-Glutamate + NAD+ + H2O <=> 2-Oxoglutarate + Ammonia + NADH + H+ (R00243, EC 1.4.1.2). Catalysed by glutamate dehydrogenase: CNAG_00879.
2-Oxoglutarate <=> Succinyl-CoA. 2-Oxoglutarate + CoA + NAD+ <=> Succinyl-CoA + CO2 + NADH + H+ (R08549, EC 1.2.1.105). Catalysed by 2-oxoglutarate dehydrogenase E1 component: CNAG_03674; dihydrolipoyl dehydrogenase: CNAG_07004; 2-oxoglutarate dehydrogenase E2 component (dihydrolipoamide succinyltransferase): CNAG_03596.
L-Glutamate <=> 4-Aminobutanoate. L-Glutamate <=> 4-Aminobutanoate + CO2 (R00261, EC 4.1.1.15). Catalysed by glutamate decarboxylase: CNAG_05260.
4-Aminobutanoate <=> Succinate semialdehyde. 4-Aminobutanoate + 2-Oxoglutarate <=> Succinate semialdehyde + L-Glutamate (R01648, EC 2.6.1.19). Catalysed by 4-aminobutyrate aminotransferase / (S)-3-amino-2-methylpropionate transaminase: CNAG_02366.
Uroporphyrinogen III <=> Precorrin 2. 2 S-Adenosyl-L-methionine + Uroporphyrinogen III <=> 2 S-Adenosyl-L-homocysteine + Precorrin 2 (R03194, EC 2.1.1.107). Catalysed by uroporphyrin-III C-methyltransferase: CNAG_07796.
Isocitrate <=> Glyoxylate. Isocitrate <=> Succinate + Glyoxylate (R00479, EC 4.1.3.1). Catalysed by isocitrate/methylisocitrate lyase: CNAG_05303.
Isocitrate <=> 2-Oxoglutarate. Isocitrate + NAD+ <=> 2-Oxoglutarate + CO2 + NADH + H+ (R00709, EC 1.1.1.41). Catalysed by isocitrate dehydrogenase (NAD+): CNAG_07363, CNAG_07851.
3-Phospho-D-glycerate <=> 3-Phosphonooxypyruvate. 3-Phospho-D-glycerate + NAD+ <=> 3-Phosphonooxypyruvate + NADH + H+ (R01513, EC 1.1.1.95). Catalysed by D-3-phosphoglycerate dehydrogenase / 2-oxoglutarate reductase: CNAG_00774.
D-Fructose 6-phosphate <=> D-Erythrose 4-phosphate. D-Fructose 6-phosphate + Orthophosphate <=> Acetyl phosphate + D-Erythrose 4-phosphate + H2O (R00761, EC 4.1.2.22). Catalysed by xylulose-5-phosphate/fructose-6-phosphate phosphoketolase: CNAG_02230, CNAG_06923.
L-Pipecolate <=> (S)-2,3,4,5-Tetrahydropyridine-2-carboxylate. L-Pipecolate + Oxygen <=> (S)-2,3,4,5-Tetrahydropyridine-2-carboxylate + Hydrogen peroxide (R02204, EC 1.5.3.7). Catalysed by sarcosine oxidase / L-pipecolate oxidase: CNAG_02984, CNAG_04946, CNAG_05115, CNAG_05346, CNAG_06266, CNAG_06777.
L-2-Aminoadipate 6-semialdehyde <=> L-2-Aminoadipate. L-2-Aminoadipate 6-semialdehyde + NAD+ + H2O <=> L-2-Aminoadipate + NADH + H+ (R03102, EC 1.2.1.31). Catalysed by aldehyde dehydrogenase family 7 member A1: CNAG_00735.
L-2-Aminoadipate 6-semialdehyde <=> L-2-Aminoadipate. L-2-Aminoadipate 6-semialdehyde + NADP+ + H2O <=> L-2-Aminoadipate + NADPH + H+ (R03103, EC 1.2.1.31). Catalysed by aldehyde dehydrogenase family 7 member A1: CNAG_00735.
Hydrogen sulfide + O-Acetyl-L-serine <=> Acetate + L-Cysteine. O-Acetyl-L-serine + Hydrogen sulfide <=> L-Cysteine + Acetate (R00897, EC 2.5.1.47). Catalysed by cysteine synthase: CNAG_05028, CNAG_05611.
L-Serine <=> 5,10-Methylenetetrahydromethanopterin. L-Serine + 5,6,7,8-Tetrahydromethanopterin <=> 5,10-Methylenetetrahydromethanopterin + Glycine + H2O (R09099, EC 2.1.2.1). Catalysed by glycine hydroxymethyltransferase: CNAG_04601.
3-Fumarylpyruvate <=> Fumarate + Pyruvate. 3-Fumarylpyruvate + H2O <=> Fumarate + Pyruvate (R01085, EC 3.7.1.5). Catalysed by acylpyruvate hydrolase: CNAG_04690.
Formate <=> CO2. Formate + NAD+ <=> H+ + CO2 + NADH (R00519, EC 1.17.1.9). Catalysed by formate dehydrogenase: CNAG_06672.
D-Gluconic acid <=> 6-Phospho-D-gluconate. ATP + D-Gluconic acid <=> ADP + 6-Phospho-D-gluconate (R01737, EC 2.7.1.12). Catalysed by gluconokinase: CNAG_03048.
Urate <=> 5-Hydroxyisourate. Urate + Oxygen + H2O <=> 5-Hydroxyisourate + Hydrogen peroxide (R02106, EC 1.7.3.3). Catalysed by urate oxidase: CNAG_04307.
Allantoate <=> (S)-Ureidoglycolate + Urea. Allantoate + H2O <=> (S)-Ureidoglycolate + Urea (R02422, EC 3.5.3.4). Catalysed by allantoicase: CNAG_01108.
Urea <=> HCO3- + Ammonia. Urea + 2 H2O <=> HCO3- + 2 Ammonia (R13420, EC 3.5.1.5). Catalysed by urease: CNAG_05540.
Ammonia <=> L-Glutamine. ATP + L-Glutamate + Ammonia <=> ADP + Orthophosphate + L-Glutamine (R00253, EC 6.3.1.2). Catalysed by glutamine synthetase: CNAG_00457, CNAG_00710.
1,3,7-Trimethyluric acid <=> 3,6,8-Trimethylallantoin. 1,3,7-Trimethyluric acid + Oxygen + 2 H2O <=> 3,6,8-Trimethylallantoin + CO2 + Hydrogen peroxide (R07981, EC 1.7.3.3). Catalysed by urate oxidase: CNAG_04307.
Acrylic acid <=> Acrylamide. Acrylic acid + Ammonia <=> Acrylamide + H2O (R05551, EC 3.5.1.4). Catalysed by amidase: CNAG_06482.
Sulfate <=> Adenylyl sulfate. ADP + Sulfate <=> Orthophosphate + Adenylyl sulfate (R00530, EC 2.7.7.5). Catalysed by sulfate adenylyltransferase (ADP) / ATP adenylyltransferase: CNAG_05226; sulfate adenylyltransferase (ADP) / adenylylsulfatase: CNAG_07968.
3'-Phosphoadenylyl sulfate <=> Adenylyl sulfate. 3'-Phosphoadenylyl sulfate + H2O <=> Adenylyl sulfate + Orthophosphate (R00508, EC 3.1.3.7). Catalysed by 3'(2'), 5'-bisphosphate nucleotidase: CNAG_07354.
O-Succinyl-L-homoserine + Hydrogen sulfide <=> L-Homocysteine + Succinate (R01288, EC 2.5.1.48). Catalysed by cystathionine gamma-synthase: CNAG_01609.
Hydrogen sulfide <=> S-Sulfanylglutathione. Hydrogen sulfide + Glutathione + Quinone <=> S-Sulfanylglutathione + Hydroquinone (R11929, EC 1.8.5.8). Catalysed by eukaryotic sulfide quinone oxidoreductase: CNAG_01981.
Thiosulfate <=> Sulfite. Thiosulfate + Cyanide ion <=> Sulfite + Thiocyanate (R01931, EC 2.8.1.1). Catalysed by thiosulfate/3-mercaptopyruvate sulfurtransferase: CNAG_01252.
Ethanol <=> Acetaldehyde. Ethanol + NADP+ <=> Acetaldehyde + NADPH + H+ (R00746, EC 1.1.1.2). Catalysed by alcohol dehydrogenase (NADP+): CNAG_01955, CNAG_02903.
D-Fructose 1-phosphate <=> Glycerone phosphate. D-Fructose 1-phosphate <=> Glycerone phosphate + D-Glyceraldehyde (R02568, EC 4.1.2.13). Catalysed by fructose-bisphosphate aldolase, class II: CNAG_06770.
beta-D-Glucose <=> beta-D-Glucose 6-phosphate. ATP + beta-D-Glucose <=> ADP + beta-D-Glucose 6-phosphate (R01600, EC 2.7.1.1). Catalysed by hexokinase: CNAG_03769.
alpha-D-Glucose <=> alpha-D-Glucose 6-phosphate. ATP + alpha-D-Glucose <=> ADP + alpha-D-Glucose 6-phosphate (R01786, EC 2.7.1.1). Catalysed by hexokinase: CNAG_03769.
myo-Inositol <=> 2,4,6/3,5-Pentahydroxycyclohexanone. myo-Inositol + NAD+ <=> 2,4,6/3,5-Pentahydroxycyclohexanone + NADH + H+ (R01183, EC 1.1.1.18). Catalysed by myo-inositol 2-dehydrogenase / D-chiro-inositol 1-dehydrogenase: CNAG_05320, CNAG_07626.
L-Homoserine <=> O-Phospho-L-homoserine. ATP + L-Homoserine <=> ADP + O-Phospho-L-homoserine (R01771, EC 2.7.1.39). Catalysed by homoserine kinase: CNAG_04156.
O-Phospho-L-homoserine <=> L-Threonine. O-Phospho-L-homoserine + H2O <=> L-Threonine + Orthophosphate (R01466, EC 4.2.3.1). Catalysed by threonine synthase: CNAG_03612.
L-Threonine <=> Glycine. L-Threonine <=> Glycine + Acetaldehyde (R00751, EC 4.1.2.48). Catalysed by threonine aldolase: CNAG_02851.
L-Homoserine <=> L-Aspartate 4-semialdehyde. L-Homoserine + NAD+ <=> L-Aspartate 4-semialdehyde + NADH + H+ (R01773, EC 1.1.1.3). Catalysed by homoserine dehydrogenase: CNAG_04776.
L-Homoserine <=> L-Aspartate 4-semialdehyde. L-Homoserine + NADP+ <=> L-Aspartate 4-semialdehyde + NADPH + H+ (R01775, EC 1.1.1.3). Catalysed by homoserine dehydrogenase: CNAG_04776.
L-Homoserine <=> O-Succinyl-L-homoserine. Succinyl-CoA + L-Homoserine <=> CoA + O-Succinyl-L-homoserine (R01777, EC 2.3.1.46). Catalysed by homoserine O-acetyltransferase/O-succinyltransferase: CNAG_05122.
6-Hydroxyhexanoic acid <=> Adipate semialdehyde. 6-Hydroxyhexanoic acid + NADP+ <=> Adipate semialdehyde + NADPH + H+ (R05231, EC 1.1.1.2). Catalysed by alcohol dehydrogenase (NADP+): CNAG_01955, CNAG_02903.
4-Nitrophenyl phosphate <=> 4-Nitrophenol. 4-Nitrophenyl phosphate + H2O <=> 4-Nitrophenol + Orthophosphate (R03024, EC 3.1.3.41). Catalysed by 4-nitrophenyl phosphatase: CNAG_03957.
3-Hydroxy-5-methylhex-4-enoyl-CoA <=> 5-Methyl-3-oxo-4-hexenoyl-CoA. 3-Hydroxy-5-methylhex-4-enoyl-CoA + NAD+ <=> 5-Methyl-3-oxo-4-hexenoyl-CoA + NADH + H+ (R08094, EC 1.1.1.35). Catalysed by 3-hydroxyacyl-CoA dehydrogenase: CNAG_00861, CNAG_04308, CNAG_04553, CNAG_05378.
O-Phospho-L-serine <=> 3-Phosphonooxypyruvate. O-Phospho-L-serine + 2-Oxoglutarate <=> 3-Phosphonooxypyruvate + L-Glutamate (R04173, EC 2.6.1.52). Catalysed by phosphoserine aminotransferase: CNAG_05398.
Protoanemonin <=> cis-Acetylacrylate. Protoanemonin + H2O <=> cis-Acetylacrylate (R05510, EC 3.1.1.45). Catalysed by carboxymethylenebutenolidase: CNAG_00662.
cis-4-Carboxymethylenebut-2-en-4-olide <=> 2-Maleylacetate. cis-4-Carboxymethylenebut-2-en-4-olide + H2O <=> 2-Maleylacetate (R03893, EC 3.1.1.45). Catalysed by carboxymethylenebutenolidase: CNAG_00662.
Chloroacetaldehyde <=> Chloroacetic acid. Chloroacetaldehyde + NAD+ + H2O <=> Chloroacetic acid + NADH + H+ (R05286, EC 1.2.1.3). Catalysed by aldehyde dehydrogenase (NAD+): CNAG_01078, CNAG_05113, CNAG_06010, CNAG_06018, CNAG_06628.
trans-3-Chloroallyl aldehyde <=> trans-3-Chloroacrylic acid. trans-3-Chloroallyl aldehyde + H2O <=> trans-3-Chloroacrylic acid + 2 H+ (R05237, EC 1.2.1.3). Catalysed by aldehyde dehydrogenase (NAD+): CNAG_01078, CNAG_05113, CNAG_06010, CNAG_06018, CNAG_06628.
cis-3-Chloroallyl aldehyde <=> cis-3-Chloroacrylic acid. cis-3-Chloroallyl aldehyde + H2O <=> cis-3-Chloroacrylic acid + 2 H+ (R05238, EC 1.2.1.3). Catalysed by aldehyde dehydrogenase (NAD+): CNAG_01078, CNAG_05113, CNAG_06010, CNAG_06018, CNAG_06628.
cis-2-Chloro-4-carboxymethylenebut-2-en-1,4-olide <=> 2-Chloromaleylacetate. cis-2-Chloro-4-carboxymethylenebut-2-en-1,4-olide + H2O <=> 2-Chloromaleylacetate (R05511, EC 3.1.1.45). Catalysed by carboxymethylenebutenolidase: CNAG_00662.
trans-4-Carboxymethylenebut-2-en-4-olide <=> 2-Maleylacetate. trans-4-Carboxymethylenebut-2-en-4-olide + H2O <=> 2-Maleylacetate (R06838, EC 3.1.1.45). Catalysed by carboxymethylenebutenolidase: CNAG_00662.
2,5-Dichloro-carboxymethylenebut-2-en-4-olide <=> 2,5-Dichloro-4-oxohex-2-enedioate. 2,5-Dichloro-carboxymethylenebut-2-en-4-olide + H2O <=> 2,5-Dichloro-4-oxohex-2-enedioate (R06835, EC 3.1.1.45). Catalysed by carboxymethylenebutenolidase: CNAG_00662.
2-Phenylacetamide <=> Phenylacetic acid. 2-Phenylacetamide + H2O <=> Phenylacetic acid + Ammonia (R02540, EC 3.5.1.4). Catalysed by amidase: CNAG_06482.
Phenylacetonitrile <=> Phenylacetic acid. Phenylacetonitrile + 2 H2O <=> Phenylacetic acid + Ammonia (R07855, EC 3.5.5.1). Catalysed by nitrilase: CNAG_00507.
Benzonitrile <=> Benzoate. Benzonitrile + 2 H2O <=> Benzoate + Ammonia (R05591, EC 3.5.5.1). Catalysed by nitrilase: CNAG_00507.
Benzamide <=> Benzoate. Benzamide + H2O <=> Benzoate + Ammonia (R05590, EC 3.5.1.4). Catalysed by amidase: CNAG_06482.
5-Fluoromuconolactone <=> 2-Maleylacetate. 5-Fluoromuconolactone + H2O <=> 2-Maleylacetate + Hydrofluoric acid (R08120, EC 3.1.1.45). Catalysed by carboxymethylenebutenolidase: CNAG_00662.
4-Fluoromuconolactone <=> 2-Maleylacetate. 4-Fluoromuconolactone + H2O <=> 2-Maleylacetate + Hydrofluoric acid (R08121, EC 3.1.1.45). Catalysed by carboxymethylenebutenolidase: CNAG_00662.
2,3,5-Trichlorodienelactone <=> 2,3,5-Trichloromaleylacetate. 2,3,5-Trichlorodienelactone + H2O <=> 2,3,5-Trichloromaleylacetate (R09136, EC 3.1.1.45). Catalysed by carboxymethylenebutenolidase: CNAG_00662.
3-Chloro-2-methyldienelactone <=> 3-Chloro-2-methylmaleylacetate. 3-Chloro-2-methyldienelactone + H2O <=> 3-Chloro-2-methylmaleylacetate (R09220, EC 3.1.1.45). Catalysed by carboxymethylenebutenolidase: CNAG_00662.
2-Chloro-5-methyl-cis-dienelactone <=> 2-Chloro-5-methylmaleylacetate. 2-Chloro-5-methyl-cis-dienelactone + H2O <=> 2-Chloro-5-methylmaleylacetate (R09222, EC 3.1.1.45). Catalysed by carboxymethylenebutenolidase: CNAG_00662.
1D-chiro-Inositol <=> 1-Keto-D-chiro-inositol. 1D-chiro-Inositol + NAD+ <=> 1-Keto-D-chiro-inositol + NADH + H+ (R09951, EC 1.1.1.369). Catalysed by myo-inositol 2-dehydrogenase / D-chiro-inositol 1-dehydrogenase: CNAG_05320, CNAG_07626.
Guanidine <=> Carboxyguanidine. ATP + Guanidine + HCO3- <=> ADP + Orthophosphate + Carboxyguanidine (R13626, EC 6.3.4.26). Catalysed by urea/guanidine carboxylase: CNAG_07944.

Modules complete in this genome
Formaldehyde assimilation, xylulose monophosphate pathway (M00344)
Pentose phosphate pathway, non-oxidative phase, fructose-6P => ribose-5P (M00007)
Assimilatory sulfate reduction, sulfate => H2S (M00176)
